Cardiolipin Biosynthesis CL(12:0/16:0/16:1(11Z)/18:1(9Z)) (PW007177)

Organism: Saccharomyces cerevisiae S288C
Source: YMDB

Proteins:
Probable 1-acyl-sn-glycerol-3-phosphate acyltransferase (SLC1, YDL052C, P33333); Glycerol-3-phosphate O-acyltransferase 1 (GPT1, YBL011W, P32784); Glycerol-3-phosphate O-acyltransferase 2 (GPT2, YKR067W, P36148); Lysophospholipid acyltransferase (ALE1, YOR175C, Q08548); CDP-diacylglycerol--glycerol-3-phosphate 3-phosphatidyltransferase (PGS1, YCL004W, P25578); Phosphatidate cytidylyltransferase (CDS1, YBR029C, P38221); Cardiolipin synthase (CRD1, YDL142C, Q07560); Lipase 5 (TGL5, YOR081C, Q12043); Lipase 4 (TGL4, YKR089C, P36165); Phosphatidylglycerophosphatase GEP4, mitochondrial (GEP4, YHR100C, P38812); Taz1p (N1NWI7); Cld1p (N1P9W4); Mitochondrial distribution and morphology protein 35 (MDM35, YKL053C-A, O60200); Mitochondrial distribution and morphology protein 10 (MDM10, YAL010C, P18409); Maintenance of mitochondrial morphology protein 1 (MMM1, YLL006W, P41800); Mitochondrial distribution and morphology protein 34 (MDM34, YGL219C, P53083); Phosphatidate cytidylyltransferase, mitochondrial (TAM41, YGR046W, P53230); Protein UPS1, mitochondrial (UPS1, YLR193C, Q05776); Lysophosphatidic acid:oleoyl-CoA acyltransferase 1 (LOA1, YPR139C, Q06508); Mitochondrial distribution and morphology protein 12 (MDM12, YOL009C, Q92328)

Metabolites:
Coenzyme A; Glycerol 3-phosphate; Pyrophosphate; LPA(16:0/0:0); Cytidine triphosphate; Palmityl-CoA; Dihydroxyacetone phosphate; Cytidine monophosphate; NADPH; NADP; hexadec-2-enoyl-CoA; palmitoyl-CoA; hydron; water; phosphate; PA(12:0/16:0); PA(16:0/16:1(9Z)); CL(12:0/16:0/16:1(11Z)/18:1(9Z)); 1-MLCL(0:0/16:0/16:0/16:0); 2-MLCL(16:0/16:0/16:0/0:0); CDP-DG(12:0/16:0); CDP-DG(16:1(11Z)/18:1(9Z)); PGP(16:0/16:0); PG(16:0/16:0); Glycerone phosphate

Reactions of these enzymes among the pathway's metabolites:
1. PA(12:0/16:0) + Hydrogen Ion + Cytidine triphosphate => Pyrophosphate + CDP-DG(12:0/16:0); enzyme: Phosphatidate cytidylyltransferase (CDS1), Phosphatidate cytidylyltransferase, mitochondrial (TAM41)
2. CDP-DG(12:0/16:0) + Glycerol 3-phosphate => PGP(16:0/16:0) + Hydrogen Ion + Cytidine monophosphate; enzyme: CDP-diacylglycerol--glycerol-3-phosphate 3-phosphatidyltransferase (PGS1)
3. PGP(16:0/16:0) + water => phosphate + PG(16:0/16:0); enzyme: Phosphatidylglycerophosphatase GEP4, mitochondrial (GEP4)
4. PG(16:0/16:0) + CDP-DG(16:1(11Z)/18:1(9Z)) => Cytidine monophosphate + Hydrogen Ion + CL(12:0/16:0/16:1(11Z)/18:1(9Z)); enzyme: Cardiolipin synthase (CRD1)
5. CL(12:0/16:0/16:1(11Z)/18:1(9Z)) => 1-MLCL(0:0/16:0/16:0/16:0); enzyme: Cld1p (N1P9W4)
6. 2-MLCL(16:0/16:0/16:0/0:0) => CL(12:0/16:0/16:1(11Z)/18:1(9Z)); enzyme: Taz1p (N1NWI7)